One subsystem of C_acetobutylicum (DriesClose/Validation-PaRMMoSaHN), a genome-scale metabolic model of an organism or community that the file does not name: 9 reactions and 7 genes.

- H2O + O2 + Glycine → H2O2 + Glyoxalate + NH3 in the cytosol. glycine:oxygen oxidoreductase (deaminating) (EC 1.4.3.3, 1.4.3.19), no gene assigned. KEGG R00366; MetaNetX MNXR100352.
- H2O + O2 + D-Alanine → Pyruvate + H2O2 + NH3 in the cytosol. D-alanine:oxygen oxidoreductase (deaminating) (EC 1.4.3.3, 1.4.3.19), no gene assigned. KEGG R05861; MetaNetX MNXR97134.
- H+ + Pyruvate + Glyceraldehyde3-phosphate → CO2 + 1-deoxy-D-xylulose5-phosphate in the cytosol. 1-Deoxy-D-xylulose-5-phosphate pyruvate-lyase (carboxylating) (EC 2.2.1.7, 4.1.3.37), encoded by BCPNCO_10670 or BCPNCO_19650. KEGG R05636; MetaNetX MNXR97831.
- 1-deoxy-D-xylulose5-phosphate + Iminoglycine + C-terminal Gly-NH-CH(2)-C(O)SH residue → 2 H2O + (2R,5Z)-4-methyl-5-[2-(phosphonatooxy)ethylidene]-2,5-dihydro-1,3-thiazole-2-carboxylate + C-terminal Gly-Gly residue in the cytosol. thiazole synthase (EC 2.8.1.10), encoded by BCPNCO_14940.
- H2O + O2 + Sarcosine → H2O2 + Glyoxalate + Methanamine in the cytosol. sarcosine:oxygen oxidoreductase (deaminating) (EC 1.4.3.3, 1.4.3.19), no gene assigned. KEGG R05862; MetaNetX MNXR109895.
- H2O + O2 + N-Ethylglycine → H2O2 + Glyoxalate + Ethylamine in the cytosol. N-ethylglycine:oxygen oxidoreductase (deaminating) (EC 1.4.3.3, 1.4.3.19), no gene assigned. KEGG R05863; MetaNetX MNXR109896.
- O2 + Glycine → H+ + H2O2 + Iminoglycine in the cytosol. glycine oxidase (EC 1.4.3.3, 1.4.3.19), no gene assigned.
- L-Cysteine + a [ThiI sulfur-carrier protein]-L-cysteine → L-Alanine + a ThiI persulfide in the cytosol. RXN-9787 (EC 2.8.1.7), encoded by BCPNCO_11450 or BCPNCO_12025 or BCPNCO_15190 or BCPNCO_16820.
- 2 Reducedferredoxin + a ThiI persulfide + Adenylated-ThiS-Proteins → AMP + 2 Oxidizedferredoxin + a [ThiI sulfur-carrier protein]-L-cysteine + C-terminal Gly-NH-CH(2)-C(O)SH residue in the cytosol. RXN-9788 (EC 2.8.1.7), encoded by BCPNCO_11450 or BCPNCO_12025 or BCPNCO_15190 or BCPNCO_16820.

Genes: BCPNCO_10670, BCPNCO_19650, BCPNCO_11450, BCPNCO_12025, BCPNCO_15190, BCPNCO_16820, BCPNCO_14940

Subsystem: thiazole component of thiamine diphosphate biosynthesis II